One subsystem of Path2Models BMID000000140661, a genome-scale metabolic model of Acinetobacter baumannii (strain SDF): 1 reaction and 7 genes.
The model assigns no subsystems; reactions are grouped by the KEGG pathway of their KEGG reaction, so a group may be only a fragment of its pathway. Arrows are two-way because the pipeline did not curate directions.

reaction | equation | compartment | EC | gene rule | PMID
R05506 | CoA + 3-oxo-3-phenylpropionyl-CoA ⇌ acetyl-CoA(4-) + benzoyl-CoA | intracellular | 2.3.1.-, 2.3.1.16 | ABSDF3221 or ABSDF0587 or ABSDF1111 or ABSDF1999 or ABSDF2022 or ABSDF2151 or ABSDF2269 | -

Subsystem: Ethylbenzene degradation